A KEGG organism pathway
Organism: Vibrio sp. STUT-A11 (Prokaryotes > Bacteria > other Gammaproteobacteria > Vibrio)
Genes are placed on KEGG's reference pathway by orthology. The organism may not use every step.
Only part of this genome's gene assignments is listed here.

[Reactions]
* Iminoaspartate => Quinolinate. Quinolinate + 2 H2O + Orthophosphate <=> Iminoaspartate + Glycerone phosphate (R04292, EC 2.5.1.72). Catalysed by quinolinate synthase: nadA (VspSTUT11_19620).
* Deamino-NAD+ => NAD+. ATP + Deamino-NAD+ + Ammonia <=> AMP + Diphosphate + NAD+ (R00189, EC 6.3.1.5). Catalysed by NAD+ synthase: nadE_1 (VspSTUT11_31040).
* Deamino-NAD+ => NAD+. ATP + Deamino-NAD+ + L-Glutamine + H2O <=> AMP + Diphosphate + NAD+ + L-Glutamate (R00257, EC 6.3.5.1). Catalysed by NAD+ synthase (glutamine-hydrolysing): nadE_2 (VspSTUT11_39500).
* Nicotinate D-ribonucleotide <=> Nicotinate. Nicotinate D-ribonucleotide + Diphosphate + ADP + Orthophosphate <=> Nicotinate + 5-Phospho-alpha-D-ribose 1-diphosphate + ATP + H2O + H+ (R01724, EC 6.3.4.21). Catalysed by nicotinate phosphoribosyltransferase: pncB (VspSTUT11_35620).
* Nicotinate D-ribonucleotide => Nicotinate D-ribonucleoside. Nicotinate D-ribonucleotide + H2O <=> Nicotinate D-ribonucleoside + Orthophosphate (R03346, EC 3.1.3.5). Catalysed by 5'/3'-nucleotidase: surE (VspSTUT11_04320); 5'-nucleotidase / UDP-sugar diphosphatase: ushA (VspSTUT11_18500).
* Nicotinate D-ribonucleoside <=> Nicotinate. Nicotinate D-ribonucleoside + Orthophosphate <=> Nicotinate + alpha-D-Ribose 1-phosphate + H+ (R02295, EC 2.4.2.1). Catalysed by purine-nucleoside phosphorylase: deoD1 (VspSTUT11_05550), deoD2 (VspSTUT11_36270).
* Deamino-NAD+ => Nicotinate D-ribonucleotide. Deamino-NAD+ + H2O <=> AMP + Nicotinate D-ribonucleotide (R03004, EC 3.6.1.22, 3.6.1.9). Catalysed by NAD+ diphosphatase: nudC (VspSTUT11_01220); nucleoside triphosphate diphosphatase: mazG (VspSTUT11_04250).
* NAD+ => Nicotinamide D-ribonucleotide. NAD+ + H2O <=> AMP + Nicotinamide D-ribonucleotide (R00103, EC 3.6.1.22, 3.6.1.9). Catalysed by NAD+ diphosphatase: nudC; nucleoside triphosphate diphosphatase: mazG.
* NAD+ => NADP+. ATP + NAD+ <=> ADP + NADP+ (R00104, EC 2.7.1.23). Catalysed by NAD+ kinase: nadK (VspSTUT11_23460).
* NAD+ <=> NADP+. NADPH + NAD+ <=> NADP+ + NADH (R00112, EC 1.6.1.1). Catalysed by NAD(P) transhydrogenase: sthA (VspSTUT11_00990).
* NAD+ => Nicotinamide. NAD+ + Histone N6-acetyl-L-lysine + H2O <=> Nicotinamide + Histone-L-lysine + O-Acetyl-ADP-ribose + H+ (R10633, EC 2.3.1.286). Catalysed by NAD-dependent protein deacetylase/lipoamidase: cobB (VspSTUT11_15590).
* NAD+ => Nicotinamide. NAD+ + Protein N6-acetyl-L-lysine + H2O <=> Nicotinamide + Protein lysine + O-Acetyl-ADP-ribose + H+ (R10634, EC 2.3.1.286). Catalysed by NAD-dependent protein deacetylase/lipoamidase: cobB.
* NAD+ <=> NADP+. NADPH + NAD+ + H+ <=> NADP+ + NADH + H+ (R13176, EC 7.1.1.1). Catalysed by proton-translocating NAD(P)+ transhydrogenase subunit beta: VspSTUT11_42700.
* Nicotinamide D-ribonucleotide => Nicotinamide-beta-riboside. Nicotinamide D-ribonucleotide + H2O <=> Nicotinamide-beta-riboside + Orthophosphate (R02323, EC 3.1.3.5). Catalysed by 5'/3'-nucleotidase: surE; 5'-nucleotidase / UDP-sugar diphosphatase: ushA.
* Nicotinamide-beta-riboside <=> Nicotinamide. Nicotinamide-beta-riboside + Orthophosphate <=> Nicotinamide + alpha-D-Ribose 1-phosphate (R02294, EC 2.4.2.1). Catalysed by purine-nucleoside phosphorylase: deoD1, deoD2.

The pathway described above: Nicotinate and nicotinamide metabolism - Vibrio sp. STUT-A11
KEGG pathway vib00760
Class: Metabolism > Metabolism of cofactors and vitamins
